Fatty acid synthesis in Escherichia coli B354
Subsystem of AGORA2 Escherichia coli B354, a genome-scale metabolic model of Escherichia coli B354, version 2.01. It holds 132 reactions and 14 genes.

1. 10-methyl-trans-undec-2-enoyl-ACPNAD+ oxidoreductase (A-specific), EC 1.3.1.9
   10-methyl-trans-undec-2-enoyl-ACP + H+ + NADH → 10-methyl-undecanoyl-ACP + NAD+  (cytosol)
   Genes: ECEG_RS13800

2. 10-methyl-undecanoyl-ACPmalonyl-[acyl-carrier-protein] C-acyltransferase (decarboxylating), EC 2.3.1.41
   10-methyl-undecanoyl-ACP + H+ + Malonyl-[acyl-carrier protein] → 12-methyl-3-oxo-tridecanoyl-ACP + acyl carrier protein + CO2  (cytosol)
   Genes: ECEG_RS14795 and ECEG_RS14815

3. 12-methyl-3-oxo-tridecanoyl-ACPNADP+ oxidoreductase, EC 1.1.1.100
   12-methyl-3-oxo-tridecanoyl-ACP + H+ + NADPH ⇌ 12-methyl-3-hydroxy-tridecanoyl-ACP + NADP+  (cytosol)
   Genes: ECEG_RS20190 or ECEG_RS14805

4. Fatty-acyl-ACP synthase (n-C14:0ACP), reversed
   acyl carrier protein + CO2 + H2O + Myristoyl-ACP (n-C14:0ACP) + 2 NADP+ → Dodecanoyl-ACP (n-C12:0ACP) + 3 H+ + Malonyl-[acyl-carrier protein] + 2 NADPH  (cytosol)

5. 3-oxoacyl-[acyl-carrier-protein] synthase (n-C14:0), EC 2.3.1.41
   Dodecanoyl-ACP (n-C12:0ACP) + H+ + Malonyl-[acyl-carrier protein] → 3-Oxotetradecanoyl-[acyl-carrier protein] + acyl carrier protein + CO2  (cytosol)
   Genes: (ECEG_RS14815 and ECEG_RS14795) or ECEG_RS09025

6. 3-oxoacyl-[acyl-carrier-protein] reductase (n-C14:0), EC 1.1.1.100
   3-Oxotetradecanoyl-[acyl-carrier protein] + H+ + NADPH ⇌ (R)-3-Hydroxytetradecanoyl-[acyl-carrier protein] + NADP+  (cytosol)
   Genes: ECEG_RS14805 or ECEG_RS20190

7. 3-hydroxyacyl-[acyl-carrier-protein] dehydratase (n-C14:0), EC 4.2.1.59
   (R)-3-Hydroxytetradecanoyl-[acyl-carrier protein] → H2O + trans-Tetradec-2-enoyl-[acyl-carrier protein]  (cytosol)

8. enoyl-[acyl-carrier-protein] reductase (NADH) (n-C14:0), EC 1.3.1.9
   H+ + NADH + trans-Tetradec-2-enoyl-[acyl-carrier protein] → Myristoyl-ACP (n-C14:0ACP) + NAD+  (cytosol)
   Genes: ECEG_RS13800

9. 3-oxoacyl-[acyl-carrier-protein] synthase (n-C16:0), EC 2.3.1.41
   H+ + Malonyl-[acyl-carrier protein] + Myristoyl-ACP (n-C14:0ACP) → 3-Oxohexadecanoyl-[acyl-carrier protein] + acyl carrier protein + CO2  (cytosol)
   Genes: (ECEG_RS14795 and ECEG_RS14815) or ECEG_RS09025

10. 3-oxoacyl-[acyl-carrier-protein] reductase (n-C16:0), EC 1.1.1.100
   3-Oxohexadecanoyl-[acyl-carrier protein] + H+ + NADPH ⇌ R-3-hydroxypalmitoyl-[acyl-carrier protein] + NADP+  (cytosol)
   Genes: ECEG_RS14805 or ECEG_RS20190

11. 3-hydroxyacyl-[acyl-carrier-protein] dehydratase (n-C16:0), EC 4.2.1.59
   R-3-hydroxypalmitoyl-[acyl-carrier protein] → H2O + trans-Hexadec-2-enoyl-[acyl-carrier protein]  (cytosol)

12. enoyl-[acyl-carrier-protein] reductase (NADH) (n-C16:0), EC 1.3.1.9
   H+ + NADH + trans-Hexadec-2-enoyl-[acyl-carrier protein] → NAD+ + Palmitoyl-ACP (n-C16:0ACP)  (cytosol)
   Genes: ECEG_RS13800

13. 3-oxoacyl-[acyl-carrier-protein] synthase (n-C18:0), EC 2.3.1.41
   H+ + Malonyl-[acyl-carrier protein] + Palmitoyl-ACP (n-C16:0ACP) → 3-Oxooctadecanoyl-[acyl-carrier protein] + acyl carrier protein + CO2  (cytosol)
   Genes: ECEG_RS14795 and ECEG_RS14815

14. 3-oxoacyl-[acyl-carrier-protein] reductase (n-C18:0), EC 1.1.1.100
   3-Oxooctadecanoyl-[acyl-carrier protein] + H+ + NADPH ⇌ (R)-3-Hydroxyoctadecanoyl-[acyl-carrier protein] + NADP+  (cytosol)
   Genes: ECEG_RS20190 or ECEG_RS14805

15. 3-hydroxyacyl-[acyl-carrier-protein] dehydratase (n-C18:0), EC 4.2.1.59
   (R)-3-Hydroxyoctadecanoyl-[acyl-carrier protein] → H2O + trans-octadec-2-enoyl-[acyl-carrier protein]  (cytosol)

16. enoyl-[acyl-carrier-protein] reductase (NADH) (n-C18:0), EC 1.3.1.9
   H+ + NADH + trans-octadec-2-enoyl-[acyl-carrier protein] → NAD+ + Octadecanoyl-ACP (n-C18:0ACP)  (cytosol)
   Genes: ECEG_RS13800

17. 3-oxoacyl-[acyl-carrier-protein] synthase (n-C10:0), EC 2.3.1.41
   H+ + Malonyl-[acyl-carrier protein] + Octanoyl-ACP (n-C8:0ACP) → 3-Oxodecanoyl-[acyl-carrier protein] + acyl carrier protein + CO2  (cytosol)
   Genes: (ECEG_RS14795 and ECEG_RS14815) or ECEG_RS09025

18. 3-oxoacyl-[acyl-carrier-protein] reductase (n-C10:0), EC 1.1.1.100
   3-Oxodecanoyl-[acyl-carrier protein] + H+ + NADPH ⇌ (R)-3-Hydroxydecanoyl-[acyl-carrier protein] + NADP+  (cytosol)
   Genes: ECEG_RS20190 or ECEG_RS14805

19. 3-hydroxyacyl-[acyl-carrier-protein] dehydratase (n-C10:0), EC 4.2.1.59
   (R)-3-Hydroxydecanoyl-[acyl-carrier protein] → H2O + trans-Dec-2-enoyl-[acyl-carrier protein]  (cytosol)

20. enoyl-[acyl-carrier-protein] reductase (NADH) (n-C10:0), EC 1.3.1.9
   H+ + NADH + trans-Dec-2-enoyl-[acyl-carrier protein] → Decanoyl-ACP (n-C10:0ACP) + NAD+  (cytosol)
   Genes: ECEG_RS13800

21. 3-oxoacyl-[acyl-carrier-protein] synthase (n-C12:0), EC 2.3.1.41
   Decanoyl-ACP (n-C10:0ACP) + H+ + Malonyl-[acyl-carrier protein] → 3-Oxododecanoyl-[acyl-carrier protein] + acyl carrier protein + CO2  (cytosol)
   Genes: (ECEG_RS14795 and ECEG_RS14815) or ECEG_RS09025

22. 3-oxoacyl-[acyl-carrier-protein] reductase (n-C12:0), EC 1.1.1.100
   3-Oxododecanoyl-[acyl-carrier protein] + H+ + NADPH ⇌ (R)-3-Hydroxydodecanoyl-[acyl-carrier protein] + NADP+  (cytosol)
   Genes: ECEG_RS14805 or ECEG_RS20190

23. 3-hydroxyacyl-[acyl-carrier-protein] dehydratase (n-C12:0), EC 4.2.1.59
   (R)-3-Hydroxydodecanoyl-[acyl-carrier protein] → H2O + trans-Dodec-2-enoyl-[acyl-carrier protein]  (cytosol)

24. enoyl-[acyl-carrier-protein] reductase (NADH) (n-C12:0), EC 1.3.1.9
   H+ + NADH + trans-Dodec-2-enoyl-[acyl-carrier protein] → Dodecanoyl-ACP (n-C12:0ACP) + NAD+  (cytosol)
   Genes: ECEG_RS13800

25. 10-methyl-dodecanoyl-ACPmalonyl-[acyl-carrier-protein] C-acyltransferase (decarboxylating), EC 2.3.1.41
   10-methyl-dodecanoyl-ACP + H+ + Malonyl-[acyl-carrier protein] → 12-methyl-3-oxo-tetra-decanoyl-ACP + acyl carrier protein + CO2  (cytosol)
   Genes: ECEG_RS14815 and ECEG_RS14795

26. 12-methyl-3-oxo-tetra-decanoyl-ACPNADP+ oxidoreductase, EC 1.1.1.100
   12-methyl-3-oxo-tetra-decanoyl-ACP + H+ + NADPH ⇌ 12-methyl-3-hydroxy-tetra-decanoyl-ACP + NADP+  (cytosol)
   Genes: ECEG_RS20190 or ECEG_RS14805

27. 12-methyl-3-hydroxy-tetra-decanoyl-ACP hydro-lyase, EC 4.2.1.59
   12-methyl-3-hydroxy-tetra-decanoyl-ACP → 12-methyl-trans-tetra-dec-2-enoyl-ACP + H2O  (cytosol)

28. 12-methyl-trans-tetra-dec-2-enoyl-ACPNAD+ oxidoreductase (A-specific), EC 1.3.1.9
   12-methyl-trans-tetra-dec-2-enoyl-ACP + H+ + NADH → 12-methyl-tetra-decanoyl-ACP + NAD+  (cytosol)
   Genes: ECEG_RS13800

29. 12-methyl-tetra-decanoyl-ACPmalonyl-[acyl-carrier-protein] C-acyltransferase (decarboxylating), EC 2.3.1.41
   12-methyl-tetra-decanoyl-ACP + H+ + Malonyl-[acyl-carrier protein] → 14-methyl-3-oxo-hexa-decanoyl-ACP + acyl carrier protein + CO2  (cytosol)
   Genes: ECEG_RS14815 and ECEG_RS14795

30. 14-methyl-3-oxo-hexa-decanoyl-ACPNADP+ oxidoreductase, EC 1.1.1.100
   14-methyl-3-oxo-hexa-decanoyl-ACP + H+ + NADPH ⇌ 14-methyl-3-hydroxy-hexa-decanoyl-ACP + NADP+  (cytosol)
   Genes: ECEG_RS14805 or ECEG_RS20190

31. 14-methyl-3-hydroxy-hexa-decanoyl-ACP hydro-lyase, EC 4.2.1.59
   14-methyl-3-hydroxy-hexa-decanoyl-ACP → 14-methyl-trans-hexa-dec-2-enoyl-ACP + H2O  (cytosol)

32. 14-methyl-trans-hexa-dec-2-enoyl-ACPNAD+ oxidoreductase (A-specific), EC 1.3.1.9
   14-methyl-trans-hexa-dec-2-enoyl-ACP + H+ + NADH → 14-methyl-hexa-decanoyl-ACP + NAD+  (cytosol)
   Genes: ECEG_RS13800

33. 11-methyl-dodecanoyl-ACPmalonyl-[acyl-carrier-protein] C-acyltransferase (decarboxylating), EC 2.3.1.41
   11-methyl-dodecanoyl-ACP + H+ + Malonyl-[acyl-carrier protein] → 13-methyl-3-oxo-tetra-decanoyl-ACP + acyl carrier protein + CO2  (cytosol)
   Genes: ECEG_RS14815 and ECEG_RS14795

34. 13-methyl-3-oxo-tetra-decanoyl-ACPNADP+ oxidoreductase, EC 1.1.1.100
   13-methyl-3-oxo-tetra-decanoyl-ACP + H+ + NADPH ⇌ 13-methyl-3-hydroxy-tetra-decanoyl-ACP + NADP+  (cytosol)
   Genes: ECEG_RS14805 or ECEG_RS20190

35. 13-methyl-3-hydroxy-tetra-decanoyl-ACP hydro-lyase, EC 4.2.1.59
   13-methyl-3-hydroxy-tetra-decanoyl-ACP → 13-methyl-trans-tetra-dec-2-enoyl-ACP + H2O  (cytosol)

36. 13-methyl-trans-tetra-dec-2-enoyl-ACPNAD+ oxidoreductase (A-specific), EC 1.3.1.9
   13-methyl-trans-tetra-dec-2-enoyl-ACP + H+ + NADH → 13-methyl-tetra-decanoyl-ACP + NAD+  (cytosol)
   Genes: ECEG_RS13800

37. 13-methyl-tetra-decanoyl-ACPmalonyl-[acyl-carrier-protein] C-acyltransferase (decarboxylating), EC 2.3.1.41
   13-methyl-tetra-decanoyl-ACP + H+ + Malonyl-[acyl-carrier protein] → 15-methyl-3-oxo-hexa-decanoyl-ACP + acyl carrier protein + CO2  (cytosol)
   Genes: ECEG_RS14795 and ECEG_RS14815

38. 15-methyl-3-oxo-hexa-decanoyl-ACPNADP+ oxidoreductase, EC 1.1.1.100
   15-methyl-3-oxo-hexa-decanoyl-ACP + H+ + NADPH ⇌ 15-methyl-3-hydroxy-hexa-decanoyl-ACP + NADP+  (cytosol)
   Genes: ECEG_RS20190 or ECEG_RS14805

39. 15-methyl-3-hydroxy-hexa-decanoyl-ACP hydro-lyase, EC 4.2.1.59
   15-methyl-3-hydroxy-hexa-decanoyl-ACP → 15-methyl-trans-hexa-dec-2-enoyl-ACP + H2O  (cytosol)

40. 15-methyl-trans-hexa-dec-2-enoyl-ACPNAD+ oxidoreductase (A-specific), EC 1.3.1.9
   15-methyl-trans-hexa-dec-2-enoyl-ACP + H+ + NADH → 15-methyl-hexa-decanoyl-ACP + NAD+  (cytosol)
   Genes: ECEG_RS13800

41. 12-methyl-tridecanoyl-ACPmalonyl-[acyl-carrier-protein] C-acyltransferase (decarboxylating), EC 2.3.1.41
   12-methyl-tridecanoyl-ACP + H+ + Malonyl-[acyl-carrier protein] → 14-methyl-3-oxo-pentadecanoyl-ACP + acyl carrier protein + CO2  (cytosol)
   Genes: ECEG_RS14795 and ECEG_RS14815

42. 14-methyl-3-oxo-pentadecanoyl-ACPNADP+ oxidoreductase, EC 1.1.1.100
   14-methyl-3-oxo-pentadecanoyl-ACP + H+ + NADPH ⇌ 14-methyl-3-hydroxy-pentadecanoyl-ACP + NADP+  (cytosol)
   Genes: ECEG_RS20190 or ECEG_RS14805

43. 2-methylpropionyl-ACPmalonyl-[acyl-carrier-protein] C-acyltransferase (decarboxylating), EC 2.3.1.41
   2-methylpropionyl-ACP,isobutyryl-ACP + H+ + Malonyl-[acyl-carrier protein] → 4-methyl-3-oxo-pentanoyl-ACP + acyl carrier protein + CO2  (cytosol)
   Genes: ECEG_RS14815 and ECEG_RS14795

44. 4-methyl-3-oxo-pentanoyl-ACPNADP+ oxidoreductase, EC 1.1.1.100
   4-methyl-3-oxo-pentanoyl-ACP + H+ + NADPH ⇌ 4-methyl-3-hydroxy-pentanoyl-ACP + NADP+  (cytosol)
   Genes: ECEG_RS20190 or ECEG_RS14805

45. 3-methylbutanoyl-ACPmalonyl-[acyl-carrier-protein] C-acyltransferase (decarboxylating), EC 2.3.1.41
   3-methylbutanoyl-ACP,isovaleryl-ACP + H+ + Malonyl-[acyl-carrier protein] → 5-methyl-3-oxo-hexanoyl-ACP + acyl carrier protein + CO2  (cytosol)
   Genes: ECEG_RS14795 and ECEG_RS14815

46. 5-methyl-3-oxo-hexanoyl-ACPNADP+ oxidoreductase, EC 1.1.1.100
   5-methyl-3-oxo-hexanoyl-ACP + H+ + NADPH ⇌ 5-methyl-3-hydroxy-hexanoyl-ACP + NADP+  (cytosol)
   Genes: ECEG_RS14805 or ECEG_RS20190

47. 5-methyl-3-hydroxy-hexanoyl-ACP hydro-lyase, EC 4.2.1.59
   5-methyl-3-hydroxy-hexanoyl-ACP → 5-methyl-trans-hex-2-enoyl-ACP + H2O  (cytosol)

48. 5-methyl-trans-hex-2-enoyl-ACPNAD+ oxidoreductase (A-specific), EC 1.3.1.9
   5-methyl-trans-hex-2-enoyl-ACP + H+ + NADH → 5-methyl-hexanoyl-ACP + NAD+  (cytosol)
   Genes: ECEG_RS13800

49. 5-methyl-hexanoyl-ACPmalonyl-[acyl-carrier-protein] C-acyltransferase (decarboxylating), EC 2.3.1.41
   5-methyl-hexanoyl-ACP + H+ + Malonyl-[acyl-carrier protein] → 7-methyl-3-oxo-octanoyl-ACP + acyl carrier protein + CO2  (cytosol)
   Genes: ECEG_RS14815 and ECEG_RS14795

50. 7-methyl-3-oxo-octanoyl-ACPNADP+ oxidoreductase, EC 1.1.1.100
   7-methyl-3-oxo-octanoyl-ACP + H+ + NADPH ⇌ 7-methyl-3-hydroxy-octanoyl-ACP + NADP+  (cytosol)
   Genes: ECEG_RS14805 or ECEG_RS20190

51. 7-methyl-3-hydroxy-octanoyl-ACP hydro-lyase, EC 4.2.1.59
   7-methyl-3-hydroxy-octanoyl-ACP → 7-methyl-trans-oct-2-enoyl-ACP + H2O  (cytosol)

52. 7-methyl-trans-oct-2-enoyl-ACPNAD+ oxidoreductase (A-specific), EC 1.3.1.9
   7-methyl-trans-oct-2-enoyl-ACP + H+ + NADH → 7-methyl-octanoyl-ACP + NAD+  (cytosol)
   Genes: ECEG_RS13800

53. 7-methyl-octanoyl-ACPmalonyl-[acyl-carrier-protein] C-acyltransferase (decarboxylating), EC 2.3.1.41
   7-methyl-octanoyl-ACP + H+ + Malonyl-[acyl-carrier protein] → 9-methyl-3-oxo-decanoyl-ACP + acyl carrier protein + CO2  (cytosol)
   Genes: ECEG_RS14815 and ECEG_RS14795

54. 9-methyl-3-oxo-decanoyl-ACPNADP+ oxidoreductase, EC 1.1.1.100
   9-methyl-3-oxo-decanoyl-ACP + H+ + NADPH ⇌ 9-methyl-3-hydroxy-decanoyl-ACP + NADP+  (cytosol)
   Genes: ECEG_RS14805 or ECEG_RS20190

55. 9-methyl-3-hydroxy-decanoyl-ACP hydro-lyase, EC 4.2.1.59
   9-methyl-3-hydroxy-decanoyl-ACP → 9-methyl-trans-dec-2-enoyl-ACP + H2O  (cytosol)

56. 9-methyl-trans-dec-2-enoyl-ACPNAD+ oxidoreductase (A-specific), EC 1.3.1.9
   9-methyl-trans-dec-2-enoyl-ACP + H+ + NADH → 9-methyl-decanoyl-ACP + NAD+  (cytosol)
   Genes: ECEG_RS13800

57. 9-methyl-decanoyl-ACPmalonyl-[acyl-carrier-protein] C-acyltransferase (decarboxylating), EC 2.3.1.41
   9-methyl-decanoyl-ACP + H+ + Malonyl-[acyl-carrier protein] → 11-methyl-3-oxo-dodecanoyl-ACP + acyl carrier protein + CO2  (cytosol)
   Genes: ECEG_RS14795 and ECEG_RS14815

58. 11-methyl-3-oxo-dodecanoyl-ACPNADP+ oxidoreductase, EC 1.1.1.100
   11-methyl-3-oxo-dodecanoyl-ACP + H+ + NADPH ⇌ 11-methyl-3-hydroxy-dodecanoyl-ACP + NADP+  (cytosol)
   Genes: ECEG_RS20190 or ECEG_RS14805

59. 11-methyl-3-hydroxy-dodecanoyl-ACP hydro-lyase, EC 4.2.1.59
   11-methyl-3-hydroxy-dodecanoyl-ACP → 11-methyl-trans-dodec-2-enoyl-ACP + H2O  (cytosol)

60. 11-methyl-trans-dodec-2-enoyl-ACPNAD+ oxidoreductase (A-specific), EC 1.3.1.9
   11-methyl-trans-dodec-2-enoyl-ACP + H+ + NADH → 11-methyl-dodecanoyl-ACP + NAD+  (cytosol)
   Genes: ECEG_RS13800

61. 4-methyl-3-oxo-hexanoyl-ACPmalonyl-[acyl-carrier-protein] C-acyltransferase (decarboxylating), EC 2.3.1.41
   2-methylbutanoyl-ACP,2-methylbutyryl-ACP + H+ + Malonyl-[acyl-carrier protein] → 4-methyl-3-oxo-hexanoyl-ACP + acyl carrier protein + CO2  (cytosol)
   Genes: ECEG_RS14815 and ECEG_RS14795

62. 4-methyl-3-oxo-hexanoyl-ACPNADP+ oxidoreductase, EC 1.1.1.100
   4-methyl-3-oxo-hexanoyl-ACP + H+ + NADPH ⇌ 4-methyl-3-hydroxy-hexanoyl-ACP + NADP+  (cytosol)
   Genes: ECEG_RS14805 or ECEG_RS20190

63. 4-methyl-3-hydroxy-hexanoyl-ACP hydro-lyase, EC 4.2.1.59
   4-methyl-3-hydroxy-hexanoyl-ACP → 4-methyl-trans-hex-2-enoyl-ACP + H2O  (cytosol)

64. 4-methyl-trans-hex-2-enoyl-ACPNAD+ oxidoreductase (A-specific), EC 1.3.1.9
   4-methyl-trans-hex-2-enoyl-ACP + H+ + NADH → 4-methyl-hexanoyl-ACP + NAD+  (cytosol)
   Genes: ECEG_RS13800

65. 4-methyl-hexanoyl-ACPmalonyl-[acyl-carrier-protein] C-acyltransferase (decarboxylating), EC 2.3.1.41
   4-methyl-hexanoyl-ACP + H+ + Malonyl-[acyl-carrier protein] → 6-methyl-3-oxo-octanoyl-ACP + acyl carrier protein + CO2  (cytosol)
   Genes: ECEG_RS14815 and ECEG_RS14795

66. 6-methyl-3-oxo-octanoyl-ACPNADP+ oxidoreductase, EC 1.1.1.100
   6-methyl-3-oxo-octanoyl-ACP + H+ + NADPH ⇌ 6-methyl-3-hydroxy-octanoyl-ACP + NADP+  (cytosol)
   Genes: ECEG_RS20190 or ECEG_RS14805

67. 6-methyl-3-hydroxy-octanoyl-ACP hydro-lyase, EC 4.2.1.59
   6-methyl-3-hydroxy-octanoyl-ACP → 6-methyl-trans-oct-2-enoyl-ACP + H2O  (cytosol)

68. 6-methyl-trans-oct-2-enoyl-ACPNAD+ oxidoreductase (A-specific), EC 1.3.1.9
   6-methyl-trans-oct-2-enoyl-ACP + H+ + NADH → 6-methyl-octanoyl-ACP + NAD+  (cytosol)
   Genes: ECEG_RS13800

69. 6-methyl-octanoyl-ACPmalonyl-[acyl-carrier-protein] C-acyltransferase (decarboxylating), EC 2.3.1.41
   6-methyl-octanoyl-ACP + H+ + Malonyl-[acyl-carrier protein] → 8-methyl-3-oxo-decanoyl-ACP + acyl carrier protein + CO2  (cytosol)
   Genes: ECEG_RS14795 and ECEG_RS14815

70. 8-methyl-3-oxo-decanoyl-ACPNADP+ oxidoreductase, EC 1.1.1.100
   8-methyl-3-oxo-decanoyl-ACP + H+ + NADPH ⇌ 8-methyl-3-hydroxy-decanoyl-ACP + NADP+  (cytosol)
   Genes: ECEG_RS14805 or ECEG_RS20190

71. 8-methyl-3-hydroxy-decanoyl-ACP hydro-lyase, EC 4.2.1.59
   8-methyl-3-hydroxy-decanoyl-ACP → 8-methyl-trans-dec-2-enoyl-ACP + H2O  (cytosol)

72. 8-methyl-trans-dec-2-enoyl-ACPNAD+ oxidoreductase (A-specific), EC 1.3.1.9
   8-methyl-trans-dec-2-enoyl-ACP + H+ + NADH → 8-methyl-decanoyl-ACP + NAD+  (cytosol)
   Genes: ECEG_RS13800

73. 8-methyl-decanoyl-ACPmalonyl-[acyl-carrier-protein] C-acyltransferase (decarboxylating), EC 2.3.1.41
   8-methyl-decanoyl-ACP + H+ + Malonyl-[acyl-carrier protein] → 10-methyl-3-oxo-dodecanoyl-ACP + acyl carrier protein + CO2  (cytosol)
   Genes: ECEG_RS14815 and ECEG_RS14795

74. 10-methyl-3-oxo-dodecanoyl-ACPNADP+ oxidoreductase, EC 1.1.1.100
   10-methyl-3-oxo-dodecanoyl-ACP + H+ + NADPH ⇌ 10-methyl-3-hydroxy-dodecanoyl-ACP + NADP+  (cytosol)
   Genes: ECEG_RS20190 or ECEG_RS14805

75. 10-methyl-3-hydroxy-dodecanoyl-ACP hydro-lyase, EC 4.2.1.59
   10-methyl-3-hydroxy-dodecanoyl-ACP → 10-methyl-trans-dodec-2-enoyl-ACP + H2O  (cytosol)

76. 10-methyl-trans-dodec-2-enoyl-ACPNAD+ oxidoreductase (A-specific), EC 1.3.1.9
   10-methyl-trans-dodec-2-enoyl-ACP + H+ + NADH → 10-methyl-dodecanoyl-ACP + NAD+  (cytosol)
   Genes: ECEG_RS13800

77. 4-methyl-pentanoyl-ACPmalonyl-[acyl-carrier-protein] C-acyltransferase (decarboxylating), EC 2.3.1.41
   4-methyl-pentanoyl-ACP + H+ + Malonyl-[acyl-carrier protein] → 6-methyl-3-oxo-heptanoyl-ACP + acyl carrier protein + CO2  (cytosol)
   Genes: ECEG_RS14795 and ECEG_RS14815

78. 6-methyl-3-oxo-heptanoyl-ACPNADP+ oxidoreductase, EC 1.1.1.100
   6-methyl-3-oxo-heptanoyl-ACP + H+ + NADPH ⇌ 6-methyl-3-hydroxy-heptanoyl-ACP + NADP+  (cytosol)
   Genes: ECEG_RS20190 or ECEG_RS14805

79. 3-oxoacyl-[acyl-carrier-protein] synthase (n-C6:0), EC 2.3.1.41
   Butyryl-ACP (n-C4:0ACP) + H+ + Malonyl-[acyl-carrier protein] → 3-Oxohexanoyl-[acyl-carrier protein] + acyl carrier protein + CO2  (cytosol)
   Genes: (ECEG_RS14795 and ECEG_RS14815) or ECEG_RS09025

80. 3-oxoacyl-[acyl-carrier-protein] reductase (n-C6:0), EC 1.1.1.100
   3-Oxohexanoyl-[acyl-carrier protein] + H+ + NADPH ⇌ (R)-3-Hydroxyhexanoyl-[acyl-carrier protein] + NADP+  (cytosol)
   Genes: ECEG_RS20190 or ECEG_RS14805

81. 3-hydroxyacyl-[acyl-carrier-protein] dehydratase (n-C6:0), EC 4.2.1.59
   (R)-3-Hydroxyhexanoyl-[acyl-carrier protein] → H2O + trans-Hex-2-enoyl-[acyl-carrier protein]  (cytosol)

82. enoyl-[acyl-carrier-protein] reductase (NADH) (n-C6:0), EC 1.3.1.9
   H+ + NADH + trans-Hex-2-enoyl-[acyl-carrier protein] → Hexanoyl-ACP (n-C6:0ACP) + NAD+  (cytosol)
   Genes: ECEG_RS13800

83. 3-oxoacyl-[acyl-carrier-protein] synthase (n-C8:0), EC 2.3.1.41
   H+ + Hexanoyl-ACP (n-C6:0ACP) + Malonyl-[acyl-carrier protein] → 3-Oxooctanoyl-[acyl-carrier protein] + acyl carrier protein + CO2  (cytosol)
   Genes: (ECEG_RS14795 and ECEG_RS14815) or ECEG_RS09025

84. 3-oxoacyl-[acyl-carrier-protein] reductase (n-C8:0), EC 1.1.1.100
   3-Oxooctanoyl-[acyl-carrier protein] + H+ + NADPH ⇌ (R)-3-Hydroxyoctanoyl-[acyl-carrier protein] + NADP+  (cytosol)
   Genes: ECEG_RS20190 or ECEG_RS14805

85. 3-hydroxyacyl-[acyl-carrier-protein] dehydratase (n-C8:0), EC 4.2.1.59
   (R)-3-Hydroxyoctanoyl-[acyl-carrier protein] → H2O + trans-Oct-2-enoyl-[acyl-carrier protein]  (cytosol)

86. enoyl-[acyl-carrier-protein] reductase (NADH) (n-C8:0), EC 1.3.1.9
   H+ + NADH + trans-Oct-2-enoyl-[acyl-carrier protein] → NAD+ + Octanoyl-ACP (n-C8:0ACP)  (cytosol)
   Genes: ECEG_RS13800

87. 6-methyl-heptanoyl-ACPmalonyl-[acyl-carrier-protein] C-acyltransferase (decarboxylating), EC 2.3.1.41
   6-methyl-heptanoyl-ACP + H+ + Malonyl-[acyl-carrier protein] → 8-methyl-3-oxo-nonanoyl-ACP + acyl carrier protein + CO2  (cytosol)
   Genes: ECEG_RS14795 and ECEG_RS14815

88. 8-methyl-3-oxo-nonanoyl-ACPNADP+ oxidoreductase, EC 1.1.1.100
   8-methyl-3-oxo-nonanoyl-ACP + H+ + NADPH ⇌ 8-methyl-3-hydroxy-nonanoyl-ACP + NADP+  (cytosol)
   Genes: ECEG_RS14805 or ECEG_RS20190

89. 8-methyl-nonanoyl-ACPmalonyl-[acyl-carrier-protein] C-acyltransferase (decarboxylating), EC 2.3.1.41
   8-methyl-nonanoyl-ACP + H+ + Malonyl-[acyl-carrier protein] → 10-methyl-3-oxo-undecanoyl-ACP + acyl carrier protein + CO2  (cytosol)
   Genes: ECEG_RS14795 and ECEG_RS14815

90. 10-methyl-3-oxo-undecanoyl-ACPNADP+ oxidoreductase, EC 1.1.1.100
   10-methyl-3-oxo-undecanoyl-ACP + H+ + NADPH ⇌ 10-methyl-3-hydroxy-undecanoyl-ACP + NADP+  (cytosol)
   Genes: ECEG_RS20190 or ECEG_RS14805

91. beta-ketoacyl-ACP synthase, EC 2.3.1.41
   Acetyl-ACP + H+ + Malonyl-[acyl-carrier protein] → acyl carrier protein + Acetoacetyl-ACP + CO2  (cytosol)
   Genes: (ECEG_RS14815 and ECEG_RS14795) or ECEG_RS09025

92. 3-oxoacyl-[acyl-carrier-protein] reductase (n-C4:0), EC 1.1.1.100
   Acetoacetyl-ACP + H+ + NADPH ⇌ (3R)-3-Hydroxyacyl-[acyl-carrier protein] + NADP+  (cytosol)
   Genes: ECEG_RS20190 or ECEG_RS14805

93. 3-hydroxyacyl-[acyl-carrier-protein] dehydratase (n-C4:0), EC 4.2.1.59
   (3R)-3-Hydroxyacyl-[acyl-carrier protein] → But-2-enoyl-[acyl-carrier protein] + H2O  (cytosol)

94. enoyl-[acyl-carrier-protein] reductase (NADH) (n-C4:0), EC 1.3.1.9
   But-2-enoyl-[acyl-carrier protein] + H+ + NADH → Butyryl-ACP (n-C4:0ACP) + NAD+  (cytosol)
   Genes: ECEG_RS13800

95. 12-methyl-trans-tridec-2-enoyl-ACPNAD+ oxidoreductase (A-specific), EC 1.3.1.9
   12-methyl-trans-tridec-2-enoyl-ACP + H+ + NADH → 12-methyl-tridecanoyl-ACP + NAD+  (cytosol)
   Genes: ECEG_RS13800

96. 14-methyl-trans-pentadec-2-enoyl-ACPNAD+ oxidoreductase (A-specific), EC 1.3.1.9
   14-methyl-trans-pentadec-2-enoyl-ACP + H+ + NADH → 14-methyl-pentadecanoyl-ACP + NAD+  (cytosol)
   Genes: ECEG_RS13800

97. 4-methyl-trans-pent-2-enoyl-ACPNAD+ oxidoreductase (A-specific), EC 1.3.1.9
   4-methyl-trans-pent-2-enoyl-ACP + H+ + NADH → 4-methyl-pentanoyl-ACP + NAD+  (cytosol)
   Genes: ECEG_RS13800

98. 6-methyl-trans-hept-2-enoyl-ACPNAD+ oxidoreductase (A-specific), EC 1.3.1.9
   6-methyl-trans-hept-2-enoyl-ACP + H+ + NADH → 6-methyl-heptanoyl-ACP + NAD+  (cytosol)
   Genes: ECEG_RS13800

99. 8-methyl-trans-non-2-enoyl-ACPNAD+ oxidoreductase (A-specific), EC 1.3.1.9
   8-methyl-trans-non-2-enoyl-ACP + H+ + NADH → 8-methyl-nonanoyl-ACP + NAD+  (cytosol)
   Genes: ECEG_RS13800

100. 3-hydroxyacyl-CoA dehydratase (3-hydroxyisobutyryl-CoA), EC 4.2.1.17
   2-Methylprop-2-enoyl-CoA + H2O → (S)-3-Hydroxyisobutyryl-CoA  (cytosol)
   Genes: ECEG_RS08940 or ECEG_RS00785

101. 2-Methylprop-2-enoyl-CoA (2-Methylbut-2-enoyl-CoA), EC 4.2.1.17
   2-methylcrotonoyl-CoA(4-) + H2O ⇌ (2S,3S)-3-hydroxy-2-methylbutanoyl-CoA(4-)  (cytosol)
   Genes: ECEG_RS00785 or ECEG_RS08940

102. 3-hydroxyacyl-CoA dehydrogenase (2-Methylacetoacetyl-CoA), EC 1.1.1.35
   (2S,3S)-3-hydroxy-2-methylbutanoyl-CoA(4-) + NAD+ ⇌ 2-methylacetoacetyl-CoA(4-) + H+ + NADH  (cytosol)
   Genes: ((ECEG_RS00785 or ECEG_RS08940) and unknown gene) or (ECEG_RS08940 or ECEG_RS00785)

103. Fatty-Acid- Coenzyme A Ligase (Tetradecanoate), EC 6.2.1.3
   ATP + CoA + tetradecanoate (n-C14:0) → AMP + Diphosphate + Tetradecanoyl-CoA (n-C14:0CoA)  (cytosol)
   Genes: WP_001295492.1 or ECEG_RS11750

104. C160 Fatty Acid Activation, EC 6.2.1.3
   ATP + CoA + Hexadecanoate (n-C16:0) → AMP + Palmitoyl-CoA (n-C16:0CoA) + Diphosphate  (cytosol)
   Genes: ECEG_RS11750 or WP_001295492.1

105. Fatty-Acid- Coenzyme A Ligase (Hexadecenoate)
   ATP + CoA + Hexadecenoate (n-C16:1) ⇌ AMP + Hexadecenoyl-CoA (n-C16:1CoA) + Diphosphate  (cytosol)
   Genes: WP_001295492.1 or ECEG_RS11750

106. C180 Fatty Acid Activation, EC 6.2.1.3
   ATP + CoA + octadecanoate (n-C18:0) → AMP + Diphosphate + Stearoyl-CoA (n-C18:0CoA)  (cytosol)
   Genes: ECEG_RS11750 or WP_001295492.1

107. C181 Fatty Acid Activation, EC 6.2.1.3
   ATP + CoA + octadecenoate (n-C18:1) → AMP + Octadecenoyl-CoA (n-C18:1CoA) + Diphosphate  (cytosol)
   Genes: WP_001295492.1 or ECEG_RS11750

108. fatty-acid--CoA ligase (ANTEISO15), EC 6.2.1.3
   ATP + CoA + Fatty acid (Anteiso-C15:0) ⇌ fa4coa,Anteiso-C15:0 CoA Anteisopentadecanoyl-CoA + AMP + Diphosphate  (cytosol)
   Genes: WP_001295492.1 or ECEG_RS11750

109. fatty-acid--CoA ligase (ANTEISO17), EC 6.2.1.3
   ATP + CoA + Fatty acid (Anteiso-C17:0) ⇌ fa12coa,Anteiso-C17:0 CoA Anteisoheptadecanoyl-CoA + AMP + Diphosphate  (cytosol)
   Genes: WP_001295492.1 or ECEG_RS11750

110. fatty-acid--CoA ligase (ISO14), EC 6.2.1.3
   ATP + CoA + Fatty acid (Iso-C14:0) ⇌ AMP + fa1coa,Iso-C14:0 CoA Isotetradecanoyl-CoA + Diphosphate  (cytosol)
   Genes: ECEG_RS11750 or WP_001295492.1

111. fatty-acid--CoA ligase (ISO15), EC 6.2.1.3
   ATP + CoA + Fatty acid (Iso-C15:0) ⇌ AMP + fa3coa,Iso-C15:0 CoA Isopentadecanoyl-CoA + Diphosphate  (cytosol)
   Genes: ECEG_RS11750 or WP_001295492.1

112. fatty-acid--CoA ligase (ISO16), EC 6.2.1.3
   ATP + CoA + Fatty acid (iso-C16:0) ⇌ AMP + fa6coa,Iso-C16:0 CoA Isohexadecanoyl-CoA + Diphosphate  (cytosol)
   Genes: WP_001295492.1 or ECEG_RS11750

113. fatty-acid--CoA ligase (ISO17), EC 6.2.1.3
   ATP + CoA + Fatty acid (Iso-C17:0) ⇌ AMP + fa11coa, Iso-C17:0 CoA Isoheptadecanoyl-CoA + Diphosphate  (cytosol)
   Genes: WP_001295492.1 or ECEG_RS11750

114. 3-hydroxyacyl-CoA dehydrogenase (acetoacetyl-CoA), EC 1.1.1.35
   Acetoacetyl-CoA + H+ + NADH ⇌ (S)-3-hydroxybutanoyl-CoA(4-) + NAD+  (cytosol)
   Genes: ((ECEG_RS00785 or ECEG_RS08940) and unknown gene) or (ECEG_RS08940 or ECEG_RS00785)

115. 3-hydroxyacyl-CoA dehydratase (3-hydroxybutanoyl-CoA), EC 4.2.1.17
   (S)-3-hydroxybutanoyl-CoA(4-) ⇌ crotonoyl-CoA(4-) + H2O  (cytosol)
   Genes: ECEG_RS00785 or ECEG_RS08940

116. 3-hydroxyacyl-CoA dehydrogenase (3-oxohexanoyl-CoA), EC 1.1.1.35
   3-Oxohexanoyl-CoA + H+ + NADH ⇌ (S)-3-Hydroxyhexanoyl-CoA + NAD+  (cytosol)
   Genes: ((ECEG_RS00785 or ECEG_RS08940) and unknown gene) or (ECEG_RS00785 or ECEG_RS08940)

117. 3-hydroxyacyl-CoA dehydrogenase (3-oxooctanoyl-CoA), EC 1.1.1.35
   3-Oxooctanoyl-CoA + H+ + NADH ⇌ (S)-3-Hydroxyoctanoyl-CoA + NAD+  (cytosol)
   Genes: (unknown gene and (ECEG_RS08940 or ECEG_RS00785)) or (ECEG_RS08940 or ECEG_RS00785)

118. 3-hydroxyacyl-CoA dehydratase (3-hydroxyoctanoyl-CoA), EC 4.2.1.17
   (S)-3-Hydroxyoctanoyl-CoA ⇌ H2O + trans-Oct-2-enoyl-CoA  (cytosol)
   Genes: ECEG_RS00785 or ECEG_RS08940

119. 3-hydroxyacyl-CoA dehydrogenase (3-oxodecanoyl-CoA), EC 1.1.1.35
   3-Oxodecanoyl-CoA + H+ + NADH ⇌ (S)-3-Hydroxydecanoyl-CoA + NAD+  (cytosol)
   Genes: ((ECEG_RS00785 or ECEG_RS08940) and unknown gene) or (ECEG_RS08940 or ECEG_RS00785)

120. 3-hydroxyacyl-CoA dehydratase (3-hydroxydecanoyl-CoA), EC 4.2.1.17
   (S)-3-Hydroxydecanoyl-CoA ⇌ trans-Dec-2-enoyl-CoA + H2O  (cytosol)
   Genes: ECEG_RS08940 or ECEG_RS00785

121. 3-hydroxyacyl-CoA dehydrogenase (3-oxododecanoyl-CoA), EC 1.1.1.35
   3-Oxododecanoyl-CoA + H+ + NADH ⇌ (S)-3-Hydroxydodecanoyl-CoA + NAD+  (cytosol)
   Genes: ((ECEG_RS08940 or ECEG_RS00785) and unknown gene) or (ECEG_RS08940 or ECEG_RS00785)

122. 3-hydroxyacyl-CoA dehydratase (3-hydroxydodecanoyl-CoA), EC 4.2.1.17
   (S)-3-Hydroxydodecanoyl-CoA ⇌ trans-Dodec-2-enoyl-CoA + H2O  (cytosol)
   Genes: ECEG_RS08940 or ECEG_RS00785

123. 3-hydroxyacyl-CoA dehydrogenase (3-oxotetradecanoyl-CoA), EC 1.1.1.35
   3-Oxotetradecanoyl-CoA + H+ + NADH ⇌ (S)-3-Hydroxytetradecanoyl-CoA + NAD+  (cytosol)
   Genes: ((ECEG_RS00785 or ECEG_RS08940) and unknown gene) or (ECEG_RS08940 or ECEG_RS00785)

124. 3-hydroxyacyl-CoA dehydratase (3-hydroxytetradecanoyl-CoA), EC 4.2.1.17
   (S)-3-Hydroxytetradecanoyl-CoA ⇌ H2O + trans-Tetradec-2-enoyl-CoA  (cytosol)
   Genes: ECEG_RS08940 or ECEG_RS00785

125. 3-hydroxyacyl-CoA dehydrogenase (3-oxohexadecanoyl-CoA), EC 1.1.1.35
   3-oxopalmitoyl-CoA(4-) + H+ + NADH ⇌ (S)-3-Hydroxyhexadecanoyl-CoA + NAD+  (cytosol)
   Genes: ((ECEG_RS08940 or ECEG_RS00785) and unknown gene) or (ECEG_RS00785 or ECEG_RS08940)

126. 3-hydroxyacyl-CoA dehydratase (3-hydroxyhexadecanoyl-CoA), EC 4.2.1.17
   (S)-3-Hydroxyhexadecanoyl-CoA ⇌ H2O + trans-Hexadec-2-enoyl-CoA  (cytosol)
   Genes: ECEG_RS00785 or ECEG_RS08940

127. 3-hydroxyadipyl-CoA dehydrogenase (NADH), EC 1.1.1.35
   (3S)-3-Hydroxyadipyl-CoA + NAD+ → H+ + NADH + 3-Oxoadipyl-CoA  (cytosol)
   Genes: ((ECEG_RS00785 or ECEG_RS08940) and unknown gene) or (ECEG_RS08940 or ECEG_RS00785)

128. Palmitoyl Coenzyme A Hydrolase
   docosanoylcoa + H2O ⇌ CoA + Behenic acid + H+  (cytosol)
   Genes: WP_000419060.1 or WP_000425458.1 or ECEG_RS18180 or ECEG_RS09810

129. Palmitoyl Coenzyme A Hydrolase, EC 3.1.2.2
   H2O + tetracosanoyl-CoA (n-C24:0CoA) ⇌ CoA + H+ + lignocerate  (cytosol)
   Genes: WP_000419060.1 or ECEG_RS09810 or ECEG_RS18180 or WP_000425458.1

130. RE3237
   H2O + nervonyl coenzyme A ⇌ CoA + H+ + nervonate  (cytosol)
   Genes: WP_000419060.1 or ECEG_RS18180 or ECEG_RS09810 or WP_000425458.1

131. RE3238
   11-cis-eicosenoyl-CoA + H2O ⇌ Eicosenoic acid + CoA + H+  (cytosol)
   Genes: WP_000419060.1 or WP_000425458.1 or ECEG_RS09810 or ECEG_RS18180

132. RE3239
   cis-13-docosenoyl-CoA + H2O ⇌ CoA + docosenoic acid (C22:1) + H+  (cytosol)
   Genes: WP_000425458.1 or ECEG_RS09810 or ECEG_RS18180 or WP_000419060.1